Path2Models BMID000000142264: Arachidonic acid metabolism
Organism: Helicobacter pylori 2018
2 reactions and 2 genes.
The model assigns no subsystems; reactions are grouped by the KEGG pathway of their KEGG reaction, so a group may be only a fragment of its pathway. Arrows are two-way because the pipeline did not curate directions.

1. Phosphatidylcholine 2-acylhydrolase, EC 3.1.1.4
   arachidonate + 1-acylglycerophosphocholine ⇌ a 1,2-diacyl-sn-glycero-3-phosphocholine + H2O  (intracellular)
   Genes: hp2018_0480

2. (5-Glutamyl)-peptide:amino-acid 5-glutamyltransferase, EC 2.3.2.2
   H(+) + an L-amino acid + leukotriene C4 ⇌ 5-L-glutamyl amino acid + leukotriene D4  (intracellular)
   Genes: hp2018_1075

Genes: hp2018_0480, hp2018_1075